AGORA2 Shigella sonnei Ss046: Tyrosine metabolism
Organism: Shigella sonnei Ss046
14 reactions and 18 genes.

reaction | equation | compartment | EC | gene rule | PMID
3, 4-Dihydroxyphenylethyleneglycol:NAD+ Oxidoreductase | 3,4-Dihydroxymandelaldehyde + H+ + NADH <=> 3,4-Dihydroxyphenylethyleneglycol + NAD+ | cytosol | 1.1.1.1 | g.720.peg.1503 or g.720.peg.4490 or g.720.peg.4449 or g.720.peg.1219 or g.720.peg.2666 | -
3-Hydroxyphenylacetate,NADH:oxygen oxidoreductase (3-hydroxylating) | 3-Hydroxyphenylacetate + H+ + NADH + O2 => (3,4-dihydroxyphenyl)acetate + H2O + NAD+ | cytosol | 1.14.13.3 | g.720.peg.4251 | -
3,4-dihydroxyphenylacetate 2,3-dioxygenase | (3,4-dihydroxyphenyl)acetate + O2 => 5-Carboxymethyl-2-hydroxymuconate semialdehyde + H+ | cytosol | 1.13.11.15 | g.720.peg.4058 or g.720.peg.4058 | -
4 carboxy 2 hydroxymuconate 6 semialdehyde dehydrogenase | 5-Carboxymethyl-2-hydroxymuconate semialdehyde + H2O + NAD+ => 5-Carboxymethyl-2-hydroxymuconate + 2 H+ + NADH | cytosol | 1.1.1.312 | g.720.peg.4958 | -
5 carboxymethyl 2 hydroxymuconate delta isomerase | 5-Carboxymethyl-2-hydroxymuconate <=> 5-Carboxy-2-oxohept-3-enedioate | cytosol | 5.3.3.10 | g.720.peg.4730 | -
5 carboxy 2 oxohept 3 enedioate decarboxylation | 5-Carboxy-2-oxohept-3-enedioate + H+ => 2-Hydroxyhepta-2-4-dienedioate + CO2 | cytosol | 4.1.1.68 | g.720.peg.4145 or g.720.peg.4393 | -
2-hydroxyhepta-2,4-diene-1,7-dioate isomerase | 2-Hydroxyhepta-2-4-dienedioate <=> 2-Oxohept-3-ene-1,7-dioate | cytosol | 4.1.1.68 | g.720.peg.4393 | -
2-oxo-hept-3-ene-1,7-dioate hydratase | 2-Oxohept-3-ene-1,7-dioate + H2O => 2,4-Dihydroxyhept-2-enedioate | cytosol | 4.2.1.- | g.720.peg.4831 | -
4-hydroxyphenylacetate,nadh[c]:oxygen oxidoreductase (3-hydroxylating) | 4-hydroxyphenylacetate + H+ + NADH + O2 => (3,4-dihydroxyphenyl)acetate + H2O + NAD+ | cytosol | 1.14.13.3 | g.720.peg.4251 | -
Arogenate dehydrogenase (NAD+) | L-Arogenate + NAD+ <=> CO2 + NADH + L-tyrosine | cytosol | 1.3.1.43 | 300269.12.3292_10_23.peg | -
2-iminoacetate synthase | S-Adenosyl-L-methionine + NADPH + L-tyrosine <=> 5-Deoxyadenosine + H+ + Iminoglycine + L-methionine + NADP+ + p-Cresol | cytosol | - | 300269.12.4927.peg | -
Tyrosine Transaminase | 2-Oxoglutarate + L-tyrosine <=> 3-(4-hydroxyphenyl)pyruvate + L-glutamate | cytosol | 2.6.1.1, 2.6.1.5, 2.6.1.57, 2.6.1.9 | 300269.12.1088_21.peg or 300269.12.2523_20.peg or 300269.12.5016_16.peg | -
prephenate dehydrogenase | NAD+ + Prephenate => 3-(4-hydroxyphenyl)pyruvate + CO2 + NADH | cytosol | 1.3.1.12 | 300269.12.3292_10_23.peg | -
PrephenateNADP+ oxidoreductase(decarboxylating) | NADP+ + Prephenate => 3-(4-hydroxyphenyl)pyruvate + CO2 + NADPH | cytosol | 1.3.1.13 | g.720.peg.2937 | -

Genes: 300269.12.4927.peg, g.720.peg.1503, g.720.peg.4490, g.720.peg.4449, g.720.peg.1219, g.720.peg.2666, g.720.peg.4251, g.720.peg.4958, g.720.peg.4145, g.720.peg.4393, g.720.peg.4730, g.720.peg.4058, 300269.12.3292_10_23.peg, g.720.peg.4831, g.720.peg.2937, 300269.12.1088_21.peg, 300269.12.2523_20.peg, 300269.12.5016_16.peg